Path2Models BMID000000140804: Biosynthesis of siderophore group nonribosomal peptides
Organism: Jonesia denitrificans (strain ATCC 14870 / DSM 20603 / CIP 55134)
1 reaction and 2 genes.
The model assigns no subsystems; reactions are grouped by the KEGG pathway of their KEGG reaction, so a group may be only a fragment of its pathway. Arrows are two-way because the pipeline did not curate directions.

- chorismate(2-) <-> isochorismate(2-) in the intracellular. chorismate hydroxymutase (EC 5.4.4.2, 5.4.99.6), encoded by Jden_0536 or MetaCyc_GH77_549_MONOMER. KEGG R01717.